Nitrogen metabolism in Pseudobdellovibrio exovorus JSS
Subsystem of KBase model GCF_000348725.1, a genome-scale metabolic model of Pseudobdellovibrio exovorus JSS. It holds 3 reactions and 1 gene.
The model file names no subsystems; reactions are grouped by the subsystem or pathway that their identifiers have in BiGG, VMH, KEGG or MetaCyc, so a group may be only a fragment of its pathway.

1. carbonate hydro-lyase (carbon-dioxide-forming) (rxn00102_c0), EC 4.2.1.1
   H+ + H2CO3 <=> H2O + CO2  (cytosol)
   Genes: A11Q_RS01485

2. Ammonia:ferredoxin oxidoreductase (rxn05893_c0), EC 1.7.7.1
   2 H2O + NH3 + 6 Oxidizedferredoxin => 8 H+ + Nitrite + 6 Reducedferredoxin  (cytosol)

3. nitric-oxide:ferricytochrome-c oxidoreductase (rxn00567_c0), EC 1.7.2.1
   2 H+ + Nitrite + Cytochrome c2+ => H2O + Cytochrome c3+ + NO  (cytosol)